iPiccel954_patched (pnnl/p_celeri_GEM): Sphingolipid metabolism
Organism: an organism or community that the file does not name
5 reactions and 8 genes.

reaction | equation | compartment | EC | gene rule | PMID
serine_C-palmitoyltransferase | Palmitoyl-CoA (n-C16:0CoA) + L-Serine → 3-Dehydrosphinganine + CO2 + CoA | cytosol | 2.3.1.50 | (GENE4064613 or GENE4063680) and (GENE4063680 or GENE4064613 or GENE4064098) | -
3-dehydrosphinganine_reductase | 3-Dehydrosphinganine + NADPH → NADP+ + Sphinganine | cytosol | 1.1.1.102 | GENE4063653 or GENE4068036 | -
sphinganine_oxidoreductase | FAD + Sphinganine ⇌ FADH2 + Sphingosine | cytosol | 1.3.99.- | GENE4063025 or GENE4067494 | -
sphinganine 1-phosphate aldolase | Sphinganine 1-phosphate → Ethanolamine phosphate + Hexadecanal | cytosol | 4.1.2.27 | GENE4063827 | -
sphingosine 1-phosphate aldolase | Sphingosine 1-phosphate → Ethanolamine phosphate + Hexadecenal | cytosol | - | GENE4063827 | -

Genes: GENE4063653, GENE4068036, GENE4064613, GENE4063680, GENE4064098, GENE4063025, GENE4067494, GENE4063827